TBepi3256_SEED_model (celawson87/reverseEcology), a genome-scale metabolic model of an organism or community that the file does not name: subsystems with one or two reactions
The model file names no subsystems; reactions are grouped by the subsystem or pathway that their identifiers have in BiGG, VMH, KEGG or MetaCyc, so a group may be only a fragment of its pathway.

- ATP + D-Lyxulose ⇌ D-Xylulose5-phosphate + ADP in the cytosol_0. ATP:D-xylulose 5-phosphotransferase (EC 2.7.1.17), encoded by TBepi3256_CDS_722.
- H2O + UDP-glucose + 2 NAD ⇌ 3 H+ + 2 NADH + UDPglucuronate in the cytosol_0. UDPglucose:NAD+ oxidoreductase (EC 1.1.1.22), encoded by TBepi3256_CDS_312.
Subsystem: Pentose and glucuronate interconversions

- H+ + Crotonyl-CoA + NADH → NAD + Butyryl-CoA in the cytosol_0. Butanoyl-CoA:(acceptor) 2,3-oxidoreductase (EC 1.3.99.2), encoded by TBepi3256_CDS_485 or (TBepi3256_CDS_1169 or TBepi3256_CDS_1323 or TBepi3256_CDS_1328 or TBepi3256_CDS_239 or TBepi3256_CDS_202 or TBepi3256_CDS_1329 or TBepi3256_CDS_219 or TBepi3256_CDS_500 or TBepi3256_CDS_203 or TBepi3256_CDS_1474 or TBepi3256_CDS_53).
- 2-Oxo-6-aminocaproate → delta1-Piperideine-2-carboxylate + H+ + H2O in the cytosol_0. 6-Amino-2-oxohexanoate cyclation, encoded by unknown gene.
Subsystem: Lysine degradation

- Inositol 3-phosphate + H2O → L-Inositol + H+ + Phosphate in the cytosol_0. 1D-myo-Inositol 3-phosphate phosphahydrolase (EC 3.1.3.25), encoded by TBepi3256_CDS_1256.
- NADP + dTDP-rhamnose ⇌ dTDP-4-oxo-L-rhamnose + H+ + NADPH in the cytosol_0. dTDP-6-deoxy-L-mannose:NADP+ 4-oxidoreductase (EC 1.1.1.133), encoded by TBepi3256_CDS_311.
Subsystem: Streptomycin biosynthesis

- L-Lactaldehyde + NADP ⇌ H+ + 2-Oxopropanal + NADPH in the cytosol_0. (S)-Lactaldehyde:NADP+ oxidoreductase (EC 1.2.1.49), encoded by TBepi3256_CDS_904.
- L-Lactate + 2 Cytochrome c3+ ⇌ 2 H+ + Pyruvate + 2 Cytochrome c2+ in the cytosol_0. (S)-Lactate:ferricytochrome-c 2-oxidoreductase (EC 1.1.2.3), encoded by TBepi3256_CDS_205 or TBepi3256_CDS_426.
Subsystem: Pyruvate metabolism

- H2O + Glycerophosphoethanolamine → Aminoethanol + Glycerol-3-phosphate in the cytosol_0. sn-Glycero-3-phosphoethanolamine glycerophosphohydrolase (EC 3.1.4.2), encoded by TBepi3256_CDS_1604 or TBepi3256_CDS_1048.
- Glycerophosphocholine + H2O → Glycerol-3-phosphate + Choline in the cytosol_0. sn-Glycero-3-phosphocholine glycerophosphohydrolase (EC 3.1.4.2), encoded by TBepi3256_CDS_1604 or TBepi3256_CDS_1048.
Subsystem: Glycerophospholipid metabolism

- D-fructose-1,6-bisphosphate ⇌ Glyceraldehyde3-phosphate + Glycerone-phosphate in the cytosol_0. D-Fructose-1,6-bisphosphate D-glyceraldehyde-3-phosphate-lyase (EC 4.1.2.13), encoded by TBepi3256_CDS_466.
Subsystem: Methane metabolism

- UDP-MurNAc + ATP + L-Alanine → UDP-N-acetylmuramoyl-L-alanine + H+ + Phosphate + ADP in the cytosol_0. UDP-N-acetylmuramate:L-alanine ligase (ADP-forming) (EC 6.3.2.8), encoded by TBepi3256_CDS_1490.
- UDP-N-acetylmuramoyl-L-alanine + D-Glutamate + ATP → H+ + Phosphate + UDP-N-acetylmuramoyl-L-alanyl-D-glutamate + ADP in the cytosol_0. UDP-N-acetylmuramoyl-L-alanine:D-glutamate ligase(ADP-forming) (EC 6.3.2.9), encoded by TBepi3256_CDS_1352.
Subsystem: D-Glutamine and D-glutamate metabolism

- H2O + GTP → H+ + 7,8-Dihydroneopterin 3'-triphosphate + Formate in the cytosol_0. GTP 7,8-8,9-dihydrolase (EC 3.5.4.16), encoded by TBepi3256_CDS_286.
Subsystem: superpathway of chorismate metabolism

- L-Alanine ⇌ D-Alanine in the cytosol_0. L-Alanine racemase (EC 5.1.1.1), encoded by TBepi3256_CDS_1361.
Subsystem: D-Alanine metabolism

- H2O + Inositol 4-phosphate → L-Inositol + H+ + Phosphate in the cytosol_0. myo-Inositol 4-phosphate phosphahydrolase (EC 3.1.3.25), encoded by TBepi3256_CDS_1256.
- Inositol 1-phosphate + H2O → L-Inositol + H+ + Phosphate in the cytosol_0. myo-Inositol 1-phosphate phosphahydrolase (EC 3.1.3.25), encoded by TBepi3256_CDS_1256.
Subsystem: Inositol phosphate metabolism

- H2O + CELB → 2 D-Glucose in the cytosol_0. 1,4-beta-D-Glucan glucohydrolase (EC 3.2.1.21), encoded by TBepi3256_CDS_1635 or TBepi3256_CDS_888.
- H2O + CELB → 2 beta-D-Glucose in the cytosol_0. beta-D-Glucoside glucohydrolase (EC 3.2.1.21), encoded by TBepi3256_CDS_1635 or TBepi3256_CDS_888.
Subsystem: Starch and sucrose metabolism

- Taurine + 2-Oxoglutarate + O2 → Succinate + CO2 + Aminoacetaldehyde + Sulfite in the cytosol_0. Taurine, 2-oxoglutarate:O2 oxidoreductase (sulfite-forming) (EC 1.14.11.17), encoded by TBepi3256_CDS_1301.
Subsystem: Taurine and hypotaurine metabolism

- H+ + ATP + Acetoacetate + CoA → AMP + PPi + Acetoacetyl-CoA in the cytosol_0. Acetoacetate:CoA ligase (AMP-forming) (EC 6.2.1.16), encoded by TBepi3256_CDS_1304 or (TBepi3256_CDS_1304 and unknown gene).
Subsystem: Butanoate metabolism

- H2O + Cys-Gly ⇌ L-Cysteine + Glycine in the cytosol_0. membrane alanyl aminopeptidase (EC 3.4.13.3), encoded by (TBepi3256_CDS_1600 or TBepi3256_CDS_369) or TBepi3256_CDS_1716 or TBepi3256_CDS_898.
Subsystem: Glutathione metabolism

- H+ + NADH + (2E)-Hexenoyl-CoA → NAD + Hexanoyl-CoA in the cytosol_0. acyl-CoA dehydrogenase (hexanoyl-CoA) (EC 1.3.99.3), encoded by TBepi3256_CDS_485.
Subsystem: pyruvate fermentation to hexanol (engineered)

- Malyl-CoA ⇌ Glyoxalate + Acetyl-CoA in the cytosol_0. (3S)-3-Carboxy-3-hydroxypropanoyl-CoA glyoxylate-lyase (EC 4.1.3.24), encoded by TBepi3256_CDS_505.
- H2O + 2-Phosphoglycolate → H+ + Phosphate + Glycolate in the cytosol_0. 2-Phosphoglycolate phosphohydrolase (EC 3.1.3.18), encoded by TBepi3256_CDS_1423.
Subsystem: Glyoxylate and dicarboxylate metabolism

- Glycerol-3-phosphate + strcoa → 1-octadecanoyl-sn-glycerol 3-phosphate + CoA in the cytosol_0. stearoyl-glycerol-3-phosphate O-acyltransferase (EC 2.3.1.15), encoded by unknown gene and TBepi3256_CDS_1421.
Subsystem: superpathway of phospholipid biosynthesis I (bacteria)

- Glyceraldehyde3-phosphate + D-fructose-6-phosphate ⇌ D-Erythrose4-phosphate + D-Xylulose5-phosphate in the cytosol_0. D-Fructose 6-phosphate:D-glyceraldehyde-3-phosphate glycolaldehyde (EC 2.2.1.1), encoded by TBepi3256_CDS_1442.
- Sedoheptulose 1,7-bisphosphate ⇌ D-Erythrose4-phosphate + Glycerone-phosphate in the cytosol_0. Sedoheptulose 1,7-bisphosphate D-glyceraldehyde-3-phosphate-lyase (EC 4.1.2.13), encoded by TBepi3256_CDS_466.
Subsystem: Carbon fixation in photosynthetic organisms

- H+ + L-Tyrosine → Tyramine + CO2 in the cytosol_0. L-Tyrosine carboxy-lyase (EC 4.1.1.28), encoded by TBepi3256_CDS_740.
Subsystem: Tyrosine metabolism

- 3-phosphoadenylylsulfate + trdrd → trdox + Adenosine 3-5-bisphosphate + Sulfite in the cytosol_0. adenosine 3',5'-bisphosphate,sulfite:oxidized-thioredoxin oxidoreductase (EC 1.8.4.8), encoded by TBepi3256_CDS_653 and TBepi3256_CDS_653.
Subsystem: Sulfur metabolism

- 4 H+ [extracellular_0] + Phosphate [cytosol_0] + ADP [cytosol_0] ⇌ ATP [cytosol_0] + 3 H+ [cytosol_0] + H2O [cytosol_0]. ATP synthase (four protons for one ATP) (EC 3.6.3.14), encoded by unknown genes and TBepi3256_CDS_90 and TBepi3256_CDS_91 and TBepi3256_CDS_92 and unknown genes.
Subsystem: ATP biosynthesis

- L-Tryptophan + H+ → Tryptamine + CO2 in the cytosol_0. L-Tryptophan decarboxy-lyase (EC 4.1.1.28), encoded by TBepi3256_CDS_740.
Subsystem: Tryptophan metabolism

- ocdca + H+ + ATP + CoA → AMP + PPi + strcoa in the cytosol_0. fatty-acid--CoA ligase (octadecanoate) (EC 6.2.1.3), encoded by TBepi3256_CDS_1304.
- H+ + ATP + Myristic acid + CoA → Myristoyl-CoA + AMP + PPi in the cytosol_0. fatty-acid--CoA ligase (tetradecanoate) (EC 6.2.1.3), encoded by TBepi3256_CDS_1304.
Subsystem: long-chain fatty acid activation

- H+ + Ubiquinone-8 + NADH → Ubiquinol-8 + NAD in the cytosol_0. NADH dehydrogenase (ubiquinone-8 ) (EC 1.6.5.3), encoded by TBepi3256_CDS_1230.
- Succinate + Ubiquinone-8 ⇌ Ubiquinol-8 + Fumarate in the cytosol_0. succinate dehydrogenase (irreversible) (EC 1.3.99.1), encoded by (TBepi3256_CDS_959 and TBepi3256_CDS_958) or TBepi3256_CDS_958.
Subsystem: aerobic respiration I (cytochrome c)

- Ubiquinone-8 + S-Dihydroorotate → Ubiquinol-8 + Orotate in the cytosol_0. dihydoorotic acid dehydrogenase (quinone8) (EC 1.3.3.1), encoded by unknown gene and TBepi3256_CDS_667.
Subsystem: superpathway of histidine, purine, and pyrimidine biosynthesis

- H2O + Acetoacetyl-CoA + Acetyl-CoA → H+ + CoA + HMG-CoA in the cytosol_0. (S)-3-Hydroxy-3-methylglutaryl-CoA acetoacetyl-CoA-lyase (EC 2.3.3.10), encoded by TBepi3256_CDS_209.
Subsystem: Synthesis and degradation of ketone bodies

- (S)-3-Hydroxybutyryl-CoA + NADP ⇌ H+ + Acetoacetyl-CoA + NADPH in the cytosol_0. (S)-3-Hydroxybutanoyl-CoA:NADP+ oxidoreductase (EC 1.1.1.157), encoded by TBepi3256_CDS_338.
- 3-oxoadipate-enol-lactone + H2O → 3-Oxoadipate + H+ in the cytosol_0. 4-Carboxymethylbut-3-en-4-olide enol-lactonohydrolase (EC 3.1.1.24), encoded by TBepi3256_CDS_1422.
Subsystem: Benzoate degradation

- S-Adenosyl-L-methionine + 8-Amino-7-oxononanoate ⇌ S-Adenosyl-4-methylthio-2-oxobutanoate + 7-8-Diaminononanoate in the cytosol_0. S-Adenosyl-L-methionine:8-amino-7-oxononanoate aminotransferase (EC 2.6.1.62), encoded by TBepi3256_CDS_346.
Subsystem: Biotin metabolism

- Choline sulfate + H2O → H+ + Sulfate + Choline in the cytosol_0. Choline sulfate sulfohydrolase (EC 3.1.6.6), encoded by TBepi3256_CDS_1520.
Subsystem: choline-O-sulfate degradation

- Isopentenyldiphosphate + Farnesyldiphosphate → PPi + trans,trans,cis-Geranylgeranyl diphosphate in the cytosol_0. Farnesyl diphosphate:Isopentenyl diphosphate farnesyl transferase (EC 2.5.1.-), encoded by TBepi3256_CDS_140.
Subsystem: rubber biosynthesis

- FADH2 + Fumarate → Succinate + FAD in the cytosol_0. Succinate:(acceptor) oxidoreductase (EC 1.3.99.1), encoded by TBepi3256_CDS_959 and unknown gene and TBepi3256_CDS_958.
Subsystem: Carbon fixation pathways in prokaryotes

- H2O + PPi → 2 H+ + 2 Phosphate in the cytosol_0. Pyrophosphate phosphohydrolase (EC 3.6.1.1), encoded by TBepi3256_CDS_1675.
Subsystem: (aminomethyl)phosphonate degradation

- 2 H+ + Carbamate ⇌ NH3 + CO2 in the cytosol_0. carbamate hydro-lyase (EC 4.2.1.104), encoded by unknown gene.
Subsystem: Nitrogen metabolism

- L-2-Amino-acetoacetate + H+ → Aminoacetone + CO2 in the cytosol_0. L-2-amino-3-oxobutanoate decarboxylation (spontaneous), encoded by unknown gene.
Subsystem: aminopropanol phosphate biosynthesis II

- 2-Aminoadipate 6-semialdehyde → delta1-Piperideine-6-L-carboxylate + H+ + H2O in the cytosol_0. 2-Aminoadipate 6-semialdehyde (EC 1.4.1.18), encoded by unknown gene.
Subsystem: Tropane, piperidine and pyridine alkaloid biosynthesis